# Bacterial chemotaxis - Brucella abortus bv. 1 9-941
KEGG pathway bmb02030
Organism: Brucella abortus bv. 1 9-941 (Prokaryotes > Bacteria > Alphaproteobacteria > Brucella)
Projected from a reference pathway through KEGG orthologs, so not all of it need apply to this organism.
Class: Cellular Processes > Cell motility

Chemotaxis is the process by which cells sense chemical gradients in their environment and then move towards more favorable conditions. In chemotaxis, events at the receptors control autophosphorylation of the CheA histidine kinase, and the phosphohistidine is the substrate for the response regulator CheY, which catalyzes the transfer of the phosphoryl group to a conserved aspartate. The resulting CheY-P can interact with the switch mechanism in the motor. This interaction causes a change in behavior, such as in direction or speed of rotation of flagella.

Interactions and regulation (reference wiring, genes placed by orthology):
- BruAb2_0121 [fliN] acts indirectly on the complex of motA + motB.
- D-Ribose activates rbsB-1.

Genes:
- rbsB-1 (BruAb1_0566): RbsB-1, ribose ABC transporter [K10439]
- BruAb2_0121: flagellar motor switch protein FliN, hypothetical [K02417]
- motA (BruAb2_0124): chemotaxis motA protein [K02556]
- motB (BruAb2_1081): MotB, chemotaxis protein [K02557]
